Reactions with no subsystem in an organism or community that the file does not name (part 1 of 2)
Subsystem of B_thetaiotaomicron_VPI5482 (cumbof/muODE), a genome-scale metabolic model of an organism or community that the file does not name. It holds 356 reactions and 85 genes.

- H2O [cytosol] + ATP [cytosol] + Mn2+ [extracellular space] → H+ [cytosol] + ADP [cytosol] + Phosphate [cytosol] + Mn2+ [cytosol]. ABC-type manganese permease complex (EC 3.6.3.35, 3.A.1.15.-, 7.2.2.c), encoded by NC_004663_1_1020 or NC_004663_1_2595.
- 2 H+ [cytosol] + Mn2+ [extracellular space] ⇌ Mn2+ [cytosol] + 2 H+ [extracellular space]. manganese transport in via proton antiport (EC 2.A.55.-.-), no gene assigned.
- 34.9229 H2O + 0.00338811 TPP + 40.1655 ATP + 0.00338811 NAD + 0.00729445 Fe2+ + 0.00729445 fe3 + 0.00338811 GSH + 0.00338811 NADP + 0.249808 L-Glutamate + 0.249808 L-Glutamine + 0.00338811 CoA + 0.136423 UTP + 0.00338811 FAD + 0.145888 L-Methionine + 0.00338811 S-Adenosyl-L-methionine + 0.487625 L-Alanine + 0.00338811 Pyridoxal phosphate + 0.203372 GTP + 0.228824 L-Aspartate + 0.581552 Glycine + 0.325749 L-Lysine + 0.228824 L-Asparagine + 0.00729445 Sulfate + 0.00338811 Riboflavin + 0.280784 L-Arginine + 0.126318 CTP + 0.204842 L-Serine + 0.0539585 L-Tryptophan + 0.175865 L-Phenylalanine + 0.130899 L-Tyrosine + 0.240815 L-Threonine + 0.0869331 L-Cysteine + 0.00338811 Tetrahydrofolate + 0.00338811 10-Formyltetrahydrofolate + 0.00338811 5-Methyltetrahydrofolate + 0.427671 L-Leucine + 0.0246833 dATP + 0.00338811 Putrescine + 0.0899308 L-Histidine + 0.401691 L-Valine + 0.0254861 dCTP + 0.0254861 dGTP + 0.0246833 TTP + 0.275788 L-Isoleucine + 0.013799 Bactoprenyl diphosphate + 0.00338811 Heme + 0.00729445 Mn2+ + 0.00729445 Zn2+ + 0.209839 L-Proline + 0.00729445 Co2+ + 0.00338811 Spermidine + 0.00338811 ACP + 0.00729445 Ca2+ + 0.00729445 Cu2+ + 0.00729445 K+ + 0.00338811 Menaquinone 8 + 0.00338811 2-Demethylmenaquinone 8 + 0.00729445 Mg + 0.0104044 phosphatidylethanolamine dioctadecanoyl + 0.0104044 Diisoheptadecanoylphosphatidylethanolamine + 0.0104044 Dianteisoheptadecanoylphosphatidylethanolamine + 0.00729445 Cl- + 0.00338811 Calomide + 0.00338811 Siroheme + 0.0104044 Phosphatidylglycerol dioctadecanoyl + 0.0104044 Stearoylcardiolipin (B. subtilis) + 0.0104044 Diisoheptadecanoylphosphatidylglycerol + 0.0104044 Isoheptadecanoylcardiolipin (B. subtilis) + 0.0104044 Dianteisoheptadecanoylphosphatidylglycerol + 0.0104044 Anteisoheptadecanoylcardiolipin (B. subtilis) + 0.013799 core oligosaccharide lipid A + 0.013799 Peptidoglycan polymer (n subunits) → 40 H+ + 40 ADP + 39.9927 Phosphate + 0.731928 PPi + 0.00338811 apo-ACP + 0.00338811 Dimethylbenzimidazole + 0.00338811 Cobinamide + 0.013799 Peptidoglycan polymer (n-1 subunits) + Biomass in the cytosol. Bacterial Gram-negative biomass reaction, no gene assigned.
- Nicotinate ribonucleotide + Dimethylbenzimidazole ⇌ H+ + Niacin + alpha-Ribazole 5'-phosphate in the cytosol. Nicotinate-nucleotide:dimethylbenzimidazole phospho-D-ribosyltransferase (EC 2.4.2.21), no gene assigned. KEGG R04148; MetaNetX MNXR101979.
- H2O + alpha-Ribazole 5'-phosphate → Phosphate + alpha-Ribazole in the cytosol. alpha-ribazole 5-phosphate phosphatase (EC 3.1.3.73), no gene assigned. KEGG R04594; MetaNetX MNXR104116.
- alpha-Ribazole + Adenosylcobinamide-GDP ⇌ H+ + GMP + Calomide in the cytosol. Adenosylcobalamin 5'-phosphate synthase (EC 2.7.8.26), no gene assigned. KEGG R05223; MetaNetX MNXR95469.
- ATP + Cobinamide ⇌ Triphosphate + Adenosyl cobinamide in the cytosol. ATP:cobinamide Cobeta-adenosyltransferase (EC 2.5.1.17), no gene assigned.
- ATP + Adenosyl cobinamide → H+ + ADP + Adenosyl cobinamide phosphate in the cytosol. Adenosyl cobinamide kinase (EC 2.7.1.156), no gene assigned. KEGG R05221; MetaNetX MNXR95465.
- GTP + Adenosyl cobinamide phosphate ⇌ PPi + Adenosylcobinamide-GDP in the cytosol. Adenosyl cobinamide phosphate guanyltransferase (EC 2.7.7.62), no gene assigned. KEGG R05222; MetaNetX MNXR95216.
- CoA + apo-ACP ⇌ H+ + Adenosine 3-5-bisphosphate + ACP in the cytosol. CoA:apo-[acyl-carrier-protein] pantetheinephosphotransferase (EC 2.7.8.7), no gene assigned.
- H2O + Adenosine 3-5-bisphosphate → Phosphate + AMP in the cytosol. Adenosine 3',5'-bisphosphate 3'-phosphohydrolase (EC 3.1.3.7), no gene assigned. KEGG R00188; MetaNetX MNXR96321.
- Undecaprenyl-diphospho-N-acetylmuramoyl--N-acetylglucosamine-L-ala-D-glu-meso-2-6-diaminopimeloyl-D-ala-D-ala + Peptidoglycan polymer (n-1 subunits) ⇌ Bactoprenyl diphosphate + Peptidoglycan polymer (n subunits) in the cytosol. Peptidoglycan subunit synthesis, no gene assigned.
- H2O [cytosol] + ATP [cytosol] + Sulfate [extracellular space] → H+ [cytosol] + ADP [cytosol] + Phosphate [cytosol] + Sulfate [cytosol]. sulfate-transporting ATPase (EC 3.6.3.25), no gene assigned. MetaNetX MNXR104655.
- Sulfate [extracellular space] + 2 H+ [extracellular space] ⇌ 2 H+ [cytosol] + Sulfate [cytosol]. sulfate transport in via proton symport (EC 2.A.53.-.-), encoded by NC_004663_1_547.
- Sulfate [extracellular space] + 2 Na+ [extracellular space] ⇌ Sulfate [cytosol] + 2 Na+ [cytosol]. sulfate transport via sodium symport, encoded by NC_004663_1_547.
- H2O [cytosol] + ATP [cytosol] + Glycerol-3-phosphate [extracellular space] → H+ [cytosol] + ADP [cytosol] + Phosphate [cytosol] + Glycerol-3-phosphate [cytosol]. ATP phosphohydrolase (glycerol-3-phosphate-importing) (EC 3.6.3.20, 7.6.2.j), encoded by NC_004663_1_1326. MetaNetX MNXR100320.
- Glycerol-3-phosphate + Octadecanoyl-ACP → ACP + 1-octadecanoyl-sn-glycerol 3-phosphate in the cytosol. glycerol-3-phosphate acyltransferase (C18:0) (EC 2.3.1.15), no gene assigned.
- H+ + Octadecanoyl-ACP + 1-octadecanoyl-sn-glycerol 3-phosphate → ACP + 1,2-dioctadecanoyl-sn-glycerol 3-phosphate in the cytosol. 1-octadecanoyl-sn-glycerol 3-phosphate O-acyltransferase (n-C18:0) (EC 2.3.1.51), no gene assigned.
- Glycerol-3-phosphate + CDP-1,2-dioctadecanoylglycerol → CMP + Phosphatidylglycerophosphate dioctadecanoyl in the cytosol. Phosphatidylglycerol synthase (n-C18:0) (EC 2.7.8.5), no gene assigned.
- H2O + Phosphatidylglycerophosphate dioctadecanoyl → H+ + Phosphate + Phosphatidylglycerol dioctadecanoyl in the cytosol. phosphatidylglycerol phosphate phosphatase (n-C18:0) (EC 3.1.3.27), no gene assigned.
- 2 Phosphatidylglycerol dioctadecanoyl ⇌ Glycerol + Stearoylcardiolipin (B. subtilis) in the cytosol. stearoyl-cardiolipin synthase, no gene assigned.
- 2 Diisoheptadecanoylphosphatidylglycerol ⇌ Glycerol + Isoheptadecanoylcardiolipin (B. subtilis) in the cytosol. isoheptadecanoyl-cardiolipin synthase, no gene assigned.
- 2 Dianteisoheptadecanoylphosphatidylglycerol ⇌ Glycerol + Anteisoheptadecanoylcardiolipin (B. subtilis) in the cytosol. anteisoheptadecanoyl-cardiolipin synthase, no gene assigned.
- Glycerol [cytosol] ⇌ Glycerol [extracellular space]. glycerol transport in/out via diffusion reversible, no gene assigned. MetaNetX MNXR100343.
- Glycerol-3-phosphate + fa11coa → CoA + 1-isoheptadecanoyl-sn-glycerol 3-phosphate in the cytosol. isoheptadecanoyl-glycerol-3-phosphate O-acyltransferase (EC 2.3.1.15), no gene assigned.
- fa11coa + 1-isoheptadecanoyl-sn-glycerol 3-phosphate → H+ + CoA + 1,2-diisoheptadecanoyl-sn-glycerol 3-phosphate in the cytosol. isoheptadecanoyl-1-acylglycerol-3-phosphate O-acyltransferase (EC 2.3.1.51), no gene assigned.
- Glycerol-3-phosphate + fa12coa → CoA + 1-anteisoheptadecanoyl-sn-glycerol 3-phosphate in the cytosol. anteisoheptadecanoyl-glycerol-3-phosphate O-acyltransferase (EC 2.3.1.15), no gene assigned.
- fa12coa + 1-anteisoheptadecanoyl-sn-glycerol 3-phosphate → H+ + CoA + 1,2-dianteisoheptadecanoyl-sn-glycerol 3-phosphate in the cytosol. anteisoheptadecanoyl-1-acylglycerol-3-phosphate O-acyltransferase (EC 2.3.1.51), no gene assigned.
- Glycerol-3-phosphate + CDP-1,2-diisoheptadecanoylglycerol ⇌ CMP + Diisoheptadecanoylphosphatidylglycerophosphate in the cytosol. isoheptadecanoyl-CDPdiacylglycerol:sn-glycerol-3-phosphate 3-phosphatidyltransferase (EC 2.7.8.5), no gene assigned.
- H2O + Diisoheptadecanoylphosphatidylglycerophosphate → H+ + Phosphate + Diisoheptadecanoylphosphatidylglycerol in the cytosol. isoheptadecanoyl-Phosphatidylglycerophosphate phosphohydrolase (EC 3.1.3.27), no gene assigned.
- Glycerol-3-phosphate + CDP-1,2-dianteisoheptadecanoylglycerol ⇌ CMP + Dianteisoheptadecanoylphosphatidylglycerophosphate in the cytosol. anteisoheptadecanoyl-CDPdiacylglycerol:sn-glycerol-3-phosphate 3-phosphatidyltransferase (EC 2.7.8.5), no gene assigned.
- H2O + Dianteisoheptadecanoylphosphatidylglycerophosphate → H+ + Phosphate + Dianteisoheptadecanoylphosphatidylglycerol in the cytosol. anteisoheptadecanoyl-Phosphatidylglycerophosphate phosphohydrolase (EC 3.1.3.27), no gene assigned.
- Glycerol-3-phosphate [extracellular space] + H+ [extracellular space] ⇌ H+ [cytosol] + Glycerol-3-phosphate [cytosol]. glycerol-3-phosphate transport in via proton symport, no gene assigned.
- H2O [cytosol] + ATP [cytosol] + Choline [extracellular space] → H+ [cytosol] + ADP [cytosol] + Phosphate [cytosol] + Choline [cytosol]. choline transport via ABC system, encoded by NC_004663_1_1795 or NC_004663_1_1796.
- Choline → Acetaldehyde + (CH3)3N in the cytosol. choline trimethylamine-lyase (acetaldehyde-forming) (EC 4.3.99.4), no gene assigned.
- Acetaldehyde [cytosol] ⇌ Acetaldehyde [extracellular space]. acetaldehyde transport via diffusion (extracellular to periplasm), no gene assigned.
- 5-deoxy-D-ribulose-1-phosphate-c0 ⇌ Acetaldehyde + Glycerone-phosphate in the cytosol. 5-deoxyribulose-1-phosphate aldolase (EC 4.1.2.62), no gene assigned.
- H+ + NADH + Glycerone-phosphate → NAD + Glycerol-3-phosphate in the cytosol. sn-Glycerol-3-phosphate:NAD+ 2-oxidoreductase (EC 1.1.1.94), no gene assigned. KEGG R00842; MetaNetX MNXR99876.
- H2O [cytosol] + ATP [cytosol] + L-Histidine [extracellular space] → H+ [cytosol] + ADP [cytosol] + Phosphate [cytosol] + L-Histidine [cytosol]. ATP phosphohydrolase (polar-amino-acid-importing) (EC 3.6.3.21), encoded by NC_004663_1_1795 or NC_004663_1_1796. MetaNetX MNXR100644.
- H2O [cytosol] + ATP [cytosol] + L-Proline [extracellular space] → H+ [cytosol] + ADP [cytosol] + Phosphate [cytosol] + L-Proline [cytosol]. nonpolar-amino-acid-transporting ATPase (EC 3.6.3.22), encoded by NC_004663_1_1795 or NC_004663_1_1796. MetaNetX MNXR103210.
- L-Proline [extracellular space] + H+ [extracellular space] ⇌ H+ [cytosol] + L-Proline [cytosol]. L-proline transport in via proton symport, no gene assigned. MetaNetX MNXR103211.
- L-Proline + Ubiquinone-8 → H+ + 1-Pyrroline-5-carboxylate + Ubiquinol-8 in the cytosol. proline oxidase (EC 1.5.1.2), no gene assigned.
- 2 H+ + NADH + 1-Pyrroline-5-carboxylate → NAD + L-Proline in the cytosol. L-Proline:NAD+ 5-oxidoreductase (EC 1.5.1.2), no gene assigned. KEGG R01248; MetaNetX MNXR102303.
- H2O [cytosol] + ATP [cytosol] + H2S2O3 [extracellular space] → H+ [cytosol] + ADP [cytosol] + Phosphate [cytosol] + H2S2O3 [cytosol]. thiosulfate transport via ABC system (EC 3.6.3.25, 7.3.2.d), no gene assigned. MetaNetX MNXR104964.
- H2O [cytosol] + ATP [cytosol] + BET [extracellular space] → H+ [cytosol] + ADP [cytosol] + Phosphate [cytosol] + BET [cytosol]. Glycine betaine transport via ABC system (EC 3.A.1.12.-), encoded by NC_004663_1_1796. MetaNetX MNXR100314.
- H2O [cytosol] + ATP [cytosol] + fe3 [extracellular space] → H+ [cytosol] + ADP [cytosol] + Phosphate [cytosol] + fe3 [cytosol]. ATP phosphohydrolase (ferric-ion-transporting) (EC 3.6.3.30, 7.2.2.e), encoded by NC_004663_1_1124 or NC_004663_1_128 or NC_004663_1_3262 or NC_004663_1_631. MetaNetX MNXR99525.
- H+ [extracellular space] + Uracil [extracellular space] ⇌ H+ [cytosol] + Uracil [cytosol]. Uracil permease (EC 2.A.40.-.-), encoded by NC_004663_1_704. MetaNetX MNXR105148.
- H+ [extracellular space] + Uracil [periplasm] ⇌ H+ [cytosol] + Uracil [cytosol]. transport of uracil [extraorganism-cytosol](secondary symport), encoded by NC_004663_1_704.
- H+ [extracellular space] + Cytidine [extracellular space] ⇌ H+ [cytosol] + Cytidine [cytosol]. Transport of cytidine, extracellular, encoded by NC_004663_1_4444. MetaNetX MNXR97044.
- Cytidine [extracellular space] + Na+ [extracellular space] ⇌ Cytidine [cytosol] + Na+ [cytosol]. cytidine transport in via sodium symport, encoded by NC_004663_1_4444.
- H+ [extracellular space] + Thymidine [extracellular space] ⇌ H+ [cytosol] + Thymidine [cytosol]. Transport of thymidine, extracellular, encoded by NC_004663_1_4444. MetaNetX MNXR104818.
- Thymidine [extracellular space] + Na+ [extracellular space] ⇌ Thymidine [cytosol] + Na+ [cytosol]. thymidine transport in via sodium symport, encoded by NC_004663_1_4444.
- H+ [extracellular space] + Thymidine [periplasm] ⇌ H+ [cytosol] + Thymidine [cytosol]. transport of thymidine [extraorganism-cytosol](secondary symport), encoded by NC_004663_1_4444.
- H+ [extracellular space] + XAN [extracellular space] ⇌ H+ [cytosol] + XAN [cytosol]. Xanthine ion-coupled transport (EC 2.A.40.-.-), no gene assigned. MetaNetX MNXR105227.
- H+ [extracellular space] + XAN [periplasm] ⇌ H+ [cytosol] + XAN [cytosol]. transport of xanthine [extraorganism-cytosol](secondary symport), no gene assigned.
- H+ [extracellular space] + Guanosine [extracellular space] ⇌ H+ [cytosol] + Guanosine [cytosol]. Guanosine ion-coupled transport, encoded by NC_004663_1_4444.
- H+ [extracellular space] + Guanosine [periplasm] ⇌ H+ [cytosol] + Guanosine [cytosol]. transport of guanosine [extraorganism-cytosol](secondary symport), encoded by NC_004663_1_4444.
- L-Malate [extracellular space] + 2 Na+ [extracellular space] ⇌ L-Malate [cytosol] + 2 Na+ [cytosol]. Na+/malate symporter, encoded by NC_004663_1_164 or NC_004663_1_2813.
- 2 H+ [extracellular space] + L-Malate [extracellular space] ⇌ 2 H+ [cytosol] + L-Malate [cytosol]. Maltose permease MAL31 (EC 2.A.56.-.-), encoded by NC_004663_1_164 or NC_004663_1_2813.
- H+ [extracellular space] + L-Malate [periplasm] ⇌ H+ [cytosol] + L-Malate [cytosol]. transport of malate [extraorganism-cytosol](secondary symport) TDT family, encoded by NC_004663_1_164 or NC_004663_1_2813.
- Phosphate [extracellular space] + 2 Na+ [extracellular space] ⇌ Phosphate [cytosol] + 2 Na+ [cytosol]. phosphate Na+ symporter, encoded by NC_004663_1_2073 or NC_004663_1_2582.
- Na+ [extracellular space] + L-Alanine [extracellular space] ⇌ L-Alanine [cytosol] + Na+ [cytosol]. Alanine-Sodium symporter, encoded by NC_004663_1_4594. MetaNetX MNXR95692.
- H+ [extracellular space] + L-Alanine [extracellular space] ⇌ H+ [cytosol] + L-Alanine [cytosol]. L-alanine transport in via proton symport, encoded by NC_004663_1_4594. MetaNetX MNXR95704.
- Pyruvate + Taurine ⇌ L-Alanine + Sulfoacetaldehyde in the cytosol. taurine:pyruvate aminotransferase (EC 2.6.1.77), no gene assigned. KEGG R05652; MetaNetX MNXR109738.
- L-Alanine + 3-Oxopropanoate ⇌ Pyruvate + beta-Alanine in the cytosol. L-Alanine:3-oxopropanoate aminotransferase (EC 2.6.1.18), no gene assigned. KEGG R00907; MetaNetX MNXR95865.
- KDO ⇌ Pyruvate + D-Arabinose in the cytosol. 3-deoxy-D-manno-octulosonate D-arabinose-lyase (pyruvate-forming) (EC 4.1.2.23), no gene assigned. KEGG R01576; MetaNetX MNXR107061.
- Neu5Ac ⇌ Pyruvate + N-Acetyl-D-mannosamine in the cytosol. N-Acetylneuraminate pyruvate-lyase (N-acetyl-D-mannosamine-forming) (EC 4.1.3.3), no gene assigned. KEGG R01811; MetaNetX MNXR95296.
- (S)-3-Sulfolactate ⇌ Pyruvate + Sulfite in the cytosol. 3-sulfolactate bisulfite-lyase (EC 4.4.1.24), no gene assigned.
- H+ [extracellular space] + Sulfite [extracellular space] ⇌ H+ [cytosol] + Sulfite [cytosol]. sulfate transport exchange via proton symport, no gene assigned.
- H+ [extracellular space] + D-Arabinose [extracellular space] ⇌ H+ [cytosol] + D-Arabinose [cytosol]. D-Arabinose transport via proton symport, encoded by NC_004663_1_3185 or NC_004663_1_349 or NC_004663_1_363 or NC_004663_1_3699 or NC_004663_1_444 or NC_004663_1_4509 or NC_004663_1_815.
- H+ [extracellular space] + L-Aspartate [extracellular space] ⇌ H+ [cytosol] + L-Aspartate [cytosol]. Aspartate-H+ symport, encoded by NC_004663_1_2813 or NC_004663_1_3259 or NC_004663_1_755.
- H+ [extracellular space] + L-Glutamate [extracellular space] ⇌ H+ [cytosol] + L-Glutamate [cytosol]. GLUt2, encoded by NC_004663_1_2631 or NC_004663_1_770.
- Na+ [extracellular space] + L-Glutamate [extracellular space] ⇌ L-Glutamate [cytosol] + Na+ [cytosol]. Na+/glutamate symport, encoded by NC_004663_1_2631 or NC_004663_1_770.
- ATP + L-Glutamate + L-Cysteine → H+ + ADP + Phosphate + gamma-Glutamylcysteine in the cytosol. L-Glutamate:L-cysteine gamma-ligase (ADP-forming) (EC 6.3.2.2), no gene assigned. KEGG R00894; MetaNetX MNXR100074.
- ATP + Glycine + gamma-Glutamylcysteine → H+ + ADP + Phosphate + GSH in the cytosol. gamma-L-Glutamyl-L-cysteine:glycine ligase (ADP-forming) (EC 6.3.2.3), no gene assigned. KEGG R00497; MetaNetX MNXR100450.
- L-Glutamate ⇌ D-Glutamate in the cytosol. glutamate racemase (EC 5.1.1.3), no gene assigned. KEGG R00260; MetaNetX MNXR100288.
- Phosphate [extracellular space] + 2 H+ [extracellular space] ⇌ 2 H+ [cytosol] + Phosphate [cytosol]. Inorganic phosphate transporter (EC 2.A.20.-.-), encoded by NC_004663_1_2073 or NC_004663_1_2582. MetaNetX MNXR102872.
- H+ [extracellular space] + Inosine [extracellular space] ⇌ H+ [cytosol] + Inosine [cytosol]. INSt2r, encoded by NC_004663_1_4444. MetaNetX MNXR100850.
- H+ [extracellular space] + Inosine [periplasm] ⇌ H+ [cytosol] + Inosine [cytosol]. transport of inosine [extraorganism-cytosol](secondary symport), encoded by NC_004663_1_4444.
- H+ [extracellular space] + Adenosine [extracellular space] ⇌ H+ [cytosol] + Adenosine [cytosol]. ADNt2r, encoded by NC_004663_1_4444. MetaNetX MNXR95461.
- H+ [extracellular space] + Adenosine [periplasm] ⇌ H+ [cytosol] + Adenosine [cytosol]. transport of adenosine [extraorganism-cytosol](secondary symport), encoded by NC_004663_1_4444.
- NH3 [extracellular space] ⇌ NH3 [cytosol]. Ammonia transport via diffusion, encoded by NC_004663_1_552. MetaNetX MNXR101950.
- H+ [extracellular space] + Glycolate [extracellular space] ⇌ H+ [cytosol] + Glycolate [cytosol]. glycolate transport via proton symport, reversible, encoded by NC_004663_1_1490. MetaNetX MNXR100334.
- Na+ [extracellular space] + Glycolate [extracellular space] ⇌ Glycolate [cytosol] + Na+ [cytosol]. glycolate transport via sodium symport (periplasm), encoded by NC_004663_1_1490.
- H+ [extracellular space] + Glycolate [periplasm] ⇌ H+ [cytosol] + Glycolate [cytosol]. transport of glycolate [extraorganism-cytosol](secondary symport), encoded by NC_004663_1_1490.
- NADP + Glycolate ⇌ H+ + Glyoxalate + NADPH in the cytosol. Glycolate:NADP+ oxidoreductase (EC 1.1.1.26), no gene assigned. KEGG R00465; MetaNetX MNXR100332.
- Glyoxalate + L-Serine ⇌ Glycine + Hydroxypyruvate in the cytosol. L-Serine:glyoxylate aminotransferase (EC 2.6.1.45), no gene assigned. KEGG R00588; MetaNetX MNXR104361.
- H+ [extracellular space] + Glycine [extracellular space] ⇌ H+ [cytosol] + Glycine [cytosol]. glycine transport in/out via proton symport (EC 2.A.3.1.-), encoded by NC_004663_1_3699 or NC_004663_1_4594 or NC_004663_1_815. MetaNetX MNXR100368.
- Na+ [extracellular space] + Glycine [extracellular space] ⇌ Glycine [cytosol] + Na+ [cytosol]. glycine transport in via sodium symport (periplasm), encoded by NC_004663_1_3699 or NC_004663_1_4594 or NC_004663_1_815.
- H+ + Glycine + Succinyl-CoA → CO2 + CoA + 5-Aminolevulinate in the cytosol. Succinyl-CoA:glycine C-succinyl-transferase(decarboxylating) (EC 2.3.1.37), no gene assigned. KEGG R00830; MetaNetX MNXR95695.
- 2 5-Aminolevulinate → H+ + 2 H2O + Porphobilinogen in the cytosol. 5-aminolevulinate hydro-lyase (adding 5-aminolevulinate and cyclizing; porphobilinogen-forming) (EC 4.2.1.24), no gene assigned. KEGG R00036; MetaNetX MNXR103095.
- H2O + 4 Porphobilinogen → 4 NH3 + Hydroxymethylbilane in the cytosol. porphobilinogen:(4-[2-carboxyethyl]-3-[carboxymethyl]pyrrol-2-yl)methyltransferase (hydrolysing) (EC 2.5.1.61), no gene assigned. KEGG R00084; MetaNetX MNXR100658.
- Hydroxymethylbilane ⇌ H2O + UroporphyrinogenIII in the cytosol. Hydroxymethylbilane hydro-lyase(cyclizing) (EC 4.2.1.75), no gene assigned. KEGG R03165; MetaNetX MNXR105139.
- 2 S-Adenosyl-L-methionine + UroporphyrinogenIII ⇌ H+ + 2 S-Adenosyl-homocysteine + Precorrin 2 in the cytosol. S-Adenosyl-L-methionine:uroporphyrin-III C-methyltransferase (EC 2.1.1.107), no gene assigned. KEGG R03194; MetaNetX MNXR105137.
- NADP + Precorrin 2 ⇌ 2 H+ + NADPH + Sirohydrochlorin in the cytosol. sirohydrochlorin dehydrogenase, no gene assigned.
- Fe2+ + Sirohydrochlorin ⇌ 2 H+ + Siroheme in the cytosol. sirohydrochlorin ferrochelatase, no gene assigned.
- 4 H+ + UroporphyrinogenIII → 4 CO2 + CoproporphyrinogenIII in the cytosol. Uroporphyrinogen-III carboxy-lyase (EC 4.1.1.37), no gene assigned. KEGG R03197; MetaNetX MNXR105140.
- 2 S-Adenosyl-L-methionine + CoproporphyrinogenIII → 2 CO2 + 2 L-Methionine + 2 5'-Deoxyadenosine + ProtoporphyrinogenIX in the cytosol. coproporphyrinogen-III:S-adenosyl-L-methionine oxidoreductase(decarboxylating) (EC 1.3.98.3), no gene assigned. KEGG R06895; MetaNetX MNXR96881.
- L-Methionine [cytosol] + H+ [extracellular space] → H+ [cytosol] + L-Methionine [extracellular space]. L-methionine transport out via proton antiport, encoded by NC_004663_1_1303. MetaNetX MNXR101491.
- H+ [extracellular space] + L-Methionine [extracellular space] ⇌ H+ [cytosol] + L-Methionine [cytosol]. L-methionine reversible transport via proton symport, encoded by NC_004663_1_1303.
- 3 Fumarate + ProtoporphyrinogenIX → 3 Succinate + Protoporphyrin in the cytosol. protoporphyrinogen oxidase (anaerobic) (EC 1.3.3.4), no gene assigned.
- 2 H+ [extracellular space] + Succinate [extracellular space] ⇌ 2 H+ [cytosol] + Succinate [cytosol]. Transport of succinate, extracellular (EC 2.A.56.-.-), encoded by NC_004663_1_1264 or NC_004663_1_2148 or NC_004663_1_2813 or NC_004663_1_3259 or NC_004663_1_509.
- Succinate [cytosol] + H+ [extracellular space] → H+ [cytosol] + Succinate [extracellular space]. succinate transport out via proton antiport (periplasm), encoded by NC_004663_1_1264 or NC_004663_1_2148 or NC_004663_1_2813 or NC_004663_1_3259 or NC_004663_1_509.
- H2O [cytosol] + ATP [cytosol] + Succinate [extracellular space] → H+ [cytosol] + ADP [cytosol] + Phosphate [cytosol] + Succinate [cytosol]. Succinate transport via ABC system, encoded by NC_004663_1_3125 or NC_004663_1_3262.
- Fe2+ + Protoporphyrin ⇌ 2 H+ + Heme in the cytosol. protoheme ferro-lyase (protoporphyrin-forming) (EC 4.98.1.1), no gene assigned.
- H2O [cytosol] + ATP [cytosol] + Heme [cytosol] → H+ [cytosol] + ADP [cytosol] + Phosphate [cytosol] + Heme [extracellular space]. heme-transporting ATPase (EC 3.6.3.41), no gene assigned.
- H2O [cytosol] + ATP [cytosol] + Heme [extracellular space] → H+ [cytosol] + ADP [cytosol] + Phosphate [cytosol] + Heme [cytosol]. Heme transport via ABC system, no gene assigned.
- NAD + Glycine + H2S → H+ + 3 H2O + Nicotinamide + 2-carboxylate-4-methyl-5-beta-(ethyl adenosine 5-diphosphate) thiazole in the cytosol. sulfide-dependent adenosine diphosphate thiazole synthase (EC 2.4.2.59), no gene assigned.
- ATP + D-Ribose + Nicotinamide → H2O + ADP + Nicotinamide ribonucleotide in the cytosol. nicotinamide riboside kinase, no gene assigned.
- H2O + 2-carboxylate-4-methyl-5-beta-(ethyl adenosine 5-diphosphate) thiazole → CO2 + H+ + AMP + 4-Methyl-5--2-phosphoethyl-thiazole in the cytosol. RXNQT-4301, no gene assigned.
- Phosphoenolpyruvate [cytosol] + N-Acetyl-D-glucosamine [extracellular space] → Pyruvate [cytosol] + N-Acetyl-D-glucosamine 6-phosphate [cytosol]. N-Acetyl-D-glucosamine transport via PEP:Pyr PTS, encoded by NC_004663_1_3682 or NC_004663_1_4425.
- N-Acetyl-D-glucosamine 6-phosphate ⇌ N-Acetyl-D-glucosamine1-phosphate in the cytosol. N-Acetyl-D-glucosamine 1-phosphate 1,6-phosphomutase (EC 5.4.2.3), no gene assigned.
- UTP + N-Acetyl-D-glucosamine1-phosphate → PPi + UDP-N-acetyl-D-galactosamine in the cytosol. UDP-N-acetylglucosamine pyrophosphorylase, no gene assigned.
- H+ [extracellular space] + Neu5Ac [extracellular space] ⇌ H+ [cytosol] + Neu5Ac [cytosol]. N-acetylneuraminate proton symport, encoded by NC_004663_1_2873. MetaNetX MNXR95291.
- H+ [extracellular space] + Acetate [extracellular space] ⇌ H+ [cytosol] + Acetate [cytosol]. acetate reversible transport via proton symport (EC 2.A.1.13.-), encoded by NC_004663_1_2014 or NC_004663_1_2095 or NC_004663_1_2311 or NC_004663_1_2739 or NC_004663_1_3006 or NC_004663_1_306 or NC_004663_1_312 or NC_004663_1_3423 or NC_004663_1_4071 or NC_004663_1_4812 or NC_004663_1_688 or NC_004663_1_698 or NC_004663_1_906. MetaNetX MNXR95429.
- Na+ [extracellular space] + Acetate [extracellular space] ⇌ Acetate [cytosol] + Na+ [cytosol]. Na+/Acetate symport (periplasm), encoded by NC_004663_1_2014 or NC_004663_1_2095 or NC_004663_1_2311 or NC_004663_1_2739 or NC_004663_1_3006 or NC_004663_1_306 or NC_004663_1_312 or NC_004663_1_3423 or NC_004663_1_4071 or NC_004663_1_4812 or NC_004663_1_688 or NC_004663_1_698 or NC_004663_1_906.
- H2O [cytosol] + ATP [cytosol] + Fe2+ [extracellular space] → H+ [cytosol] + ADP [cytosol] + Phosphate [cytosol] + Fe2+ [cytosol]. iron (II) transport via ABC system, encoded by NC_004663_1_1124 or NC_004663_1_128 or NC_004663_1_3262 or NC_004663_1_631.
- H+ [extracellular space] + Fe2+ [extracellular space] ⇌ H+ [cytosol] + Fe2+ [cytosol]. Transport of Fe2+, no gene assigned. MetaNetX MNXR99501.
- H+ [extracellular space] + GABA [extracellular space] ⇌ H+ [cytosol] + GABA [cytosol]. Proline-specific permease, encoded by NC_004663_1_2631. MetaNetX MNXR94994.
- H+ [extracellular space] + GABA [periplasm] ⇌ H+ [cytosol] + GABA [cytosol]. transport of 4-aminobutyrate [extraorganism-cytosol](secondary symport), encoded by NC_004663_1_2631.
- H+ [extracellular space] + Galactose [extracellular space] ⇌ H+ [cytosol] + Galactose [cytosol]. D-galactose transport in via proton symport, encoded by NC_004663_1_349 or NC_004663_1_363 or NC_004663_1_3699 or NC_004663_1_444 or NC_004663_1_4509 or NC_004663_1_4770. MetaNetX MNXR100026.
- Phosphoenolpyruvate [cytosol] + GLUM [extracellular space] → Pyruvate [cytosol] + D-Glucosamine phosphate [cytosol]. D-glucosamine transport via PEP:Pyr PTS, encoded by NC_004663_1_3682 or NC_004663_1_4425.
- Acetyl-CoA + D-Glucosamine phosphate → H+ + CoA + N-Acetyl-D-glucosamine 6-phosphate in the cytosol. Acetyl-CoA:D-glucosamine-6-phosphate N-acetyltransferase (EC 2.3.1.4), no gene assigned. KEGG R02058; MetaNetX MNXR95248.
- H+ [extracellular space] + L-Inositol [extracellular space] ⇌ H+ [cytosol] + L-Inositol [cytosol]. Myo-inositol transporter 1, no gene assigned.
- Na+ [extracellular space] + L-Inositol [extracellular space] ⇌ L-Inositol [cytosol] + Na+ [cytosol]. Na+/myo-inositol symporter (periplasm), no gene assigned.
- H+ [cytosol] + K+ [extracellular space] ⇌ H+ [extracellular space] + K+ [cytosol]. potassium irreversible transport via proton symporter (EC 2.A.37.-.-), encoded by NC_004663_1_4202 or NC_004663_1_650 or NC_004663_1_703. MetaNetX MNXR100951.
- H+ [extracellular space] + D-Mannose [extracellular space] ⇌ H+ [cytosol] + D-Mannose [cytosol]. D-mannose transport in via proton symport, encoded by NC_004663_1_3098.
- H2O [cytosol] + ATP [cytosol] + Na+ [cytosol] → H+ [cytosol] + ADP [cytosol] + Phosphate [cytosol] + Na+ [extracellular space]. Na(+)-transporting ATPase (EC 3.6.3.7, 7.2.2.1, 7.2.2.3), encoded by NC_004663_1_1020 or NC_004663_1_1184 or NC_004663_1_1185 or NC_004663_1_1189 or NC_004663_1_1190 or NC_004663_1_1333 or NC_004663_1_1487 or NC_004663_1_1729 or NC_004663_1_1732 or NC_004663_1_1739 or NC_004663_1_1966 or NC_004663_1_2595 or NC_004663_1_3498 or NC_004663_1_4530 or NC_004663_1_730 or NC_004663_1_737. MetaNetX MNXR101802.
- H2O [cytosol] + ATP [cytosol] + PPi [extracellular space] → H+ [cytosol] + ADP [cytosol] + Phosphate [cytosol] + PPi [cytosol]. diphosphate transport in via ABC system, encoded by NC_004663_1_3498.
- H+ [extracellular space] + L-Rhamnose [extracellular space] ⇌ H+ [cytosol] + L-Rhamnose [cytosol]. L-rhamnose transport via proton symport, no gene assigned. MetaNetX MNXR104041.
- H+ [extracellular space] + Xylose [extracellular space] ⇌ H+ [cytosol] + Xylose [cytosol]. D-xylose transport in via proton symport, no gene assigned.
- H+ [extracellular space] + Xanthosine [extracellular space] ⇌ H+ [cytosol] + Xanthosine [cytosol]. Xanthosine transport via proton symport, encoded by NC_004663_1_4444. MetaNetX MNXR105246.
- H+ [extracellular space] + L-Fucose [extracellular space] ⇌ H+ [cytosol] + L-Fucose [cytosol]. L-fucose transport via proton symport, encoded by NC_004663_1_1311 or NC_004663_1_3709.
- H2O [cytosol] + ATP [cytosol] + L-Aspartate [extracellular space] → H+ [cytosol] + ADP [cytosol] + Phosphate [cytosol] + L-Aspartate [cytosol]. L-aspartate transport via ABC system (periplasm) (EC 3.6.3.21), encoded by NC_004663_1_2813 or NC_004663_1_3259 or NC_004663_1_755. MetaNetX MNXR96103.
- H+ [extracellular space] + D-Lactate [extracellular space] ⇌ H+ [cytosol] + D-Lactate [cytosol]. D-lactate transport via proton symport (periplasm), encoded by NC_004663_1_1490 or NC_004663_1_164. MetaNetX MNXR97838.
- H+ [extracellular space] + D-Lactate [periplasm] ⇌ H+ [cytosol] + D-Lactate [cytosol]. transport of d-lactate [extraorganism-cytosol](secondary symport), encoded by NC_004663_1_1490 or NC_004663_1_164.
- H2O [cytosol] + ATP [cytosol] + Hg2+ [cytosol] → H+ [cytosol] + ADP [cytosol] + Phosphate [cytosol] + Hg2+ [extracellular space]. Mercury (Hg+2) ABC transporter (periplasm), encoded by NC_004663_1_1124 or NC_004663_1_2568.
- H2O [cytosol] + ATP [cytosol] + K+ [extracellular space] → H+ [cytosol] + ADP [cytosol] + Phosphate [cytosol] + K+ [cytosol]. K(+)-importing ATPase (EC 3.6.3.10, 3.6.3.12, 7.2.2.d), encoded by NC_004663_1_1020 or NC_004663_1_2483 or NC_004663_1_2484 or NC_004663_1_2595. MetaNetX MNXR100657.
- H2O [cytosol] + ATP [cytosol] + Maltotetraose [extracellular space] → H+ [cytosol] + ADP [cytosol] + Phosphate [cytosol] + Maltotetraose [cytosol]. maltotetraose transport via ABC system (periplasm) (EC 3.6.3.18, 7.5.2.1), encoded by NC_004663_1_1326. MetaNetX MNXR101360.
- H2O [cytosol] + ATP [cytosol] + Mg [extracellular space] → H+ [cytosol] + ADP [cytosol] + Phosphate [cytosol] + Mg [cytosol]. Mg2+-importing ATPase (EC 3.6.3.2, 7.2.2.m), encoded by NC_004663_1_1020 or NC_004663_1_2595. MetaNetX MNXR101505.
- Maltose [extracellular space] + H+ [extracellular space] ⇌ H+ [cytosol] + Maltose [cytosol]. maltose transport in via proton symport, encoded by NC_004663_1_1326. MetaNetX MNXR101365.
- H+ [extracellular space] + D-Fructose [extracellular space] ⇌ H+ [cytosol] + D-Fructose [cytosol]. D-fructose transport in via proton symport, encoded by NC_004663_1_1803 or NC_004663_1_2162.
- H+ [extracellular space] + L-Cysteine [extracellular space] ⇌ H+ [cytosol] + L-Cysteine [cytosol]. L-cysteine reversible transport via proton symport, encoded by NC_004663_1_1301 or NC_004663_1_2014 or NC_004663_1_2095 or NC_004663_1_2311 or NC_004663_1_2739 or NC_004663_1_3006 or NC_004663_1_306 or NC_004663_1_312 or NC_004663_1_3423 or NC_004663_1_4071 or NC_004663_1_4812 or NC_004663_1_698 or NC_004663_1_906. MetaNetX MNXR97027.
- H2O [cytosol] + ATP [cytosol] + Pb [cytosol] → H+ [cytosol] + ADP [cytosol] + Phosphate [cytosol] + Pb [extracellular space]. Lead (Pb+2) ABC transporter, encoded by NC_004663_1_1124 or NC_004663_1_2568.
- H2O [cytosol] + ATP [cytosol] + K+ [extracellular space] → ADP [cytosol] + Phosphate [cytosol] + H+ [extracellular space] + K+ [cytosol]. H+/K+ gastric/non-gastric P-ATPase and ABC ATPase, encoded by NC_004663_1_1020 or NC_004663_1_2483 or NC_004663_1_2484 or NC_004663_1_2595. MetaNetX MNXR100657.
- H2O [cytosol] + ATP [cytosol] + Na+ [cytosol] + K+ [extracellular space] → H+ [cytosol] + ADP [cytosol] + Phosphate [cytosol] + Na+ [extracellular space] + K+ [cytosol]. Na+/K+-exchanging ATPase, encoded by NC_004663_1_1020 or NC_004663_1_2483 or NC_004663_1_2484 or NC_004663_1_2595.
- Na+ [extracellular space] + K+ [cytosol] ⇌ Na+ [cytosol] + K+ [extracellular space]. potassium sodium antiporter, encoded by NC_004663_1_4202 or NC_004663_1_650 or NC_004663_1_703. MetaNetX MNXR101907.
- H2O [cytosol] + ATP [cytosol] + D-Arabinose [extracellular space] → H+ [cytosol] + ADP [cytosol] + Phosphate [cytosol] + D-Arabinose [cytosol]. L-arabinose transport via ABC system, no gene assigned.
- CoA [extracellular space] ⇌ CoA [cytosol]. CoA transporter, encoded by NC_004663_1_3641.
- H2O [cytosol] + ATP [cytosol] + Glycine [extracellular space] → H+ [cytosol] + ADP [cytosol] + Phosphate [cytosol] + Glycine [cytosol]. ATP phosphohydrolase (polar-amino-acid-importing) (EC 3.6.3.21), encoded by NC_004663_1_1796.
- H2O [cytosol] + ATP [cytosol] + Maltodextrin [extracellular space] → H+ [cytosol] + ADP [cytosol] + Phosphate [cytosol] + Maltodextrin [cytosol]. rxn11140, encoded by NC_004663_1_1326.
- H2O [cytosol] + ATP [cytosol] + L-Glutamate [extracellular space] → H+ [cytosol] + ADP [cytosol] + Phosphate [cytosol] + L-Glutamate [cytosol]. glutamate ABC transporter permease protein (EC 3.6.3.21), encoded by NC_004663_1_2631 or NC_004663_1_770. MetaNetX MNXR100299.
- 3 H+ [cytosol] + PPi [cytosol] → 3 H+ [extracellular space] + PPi [extracellular space]. phosphate ABC transporter permease protein, encoded by NC_004663_1_3498.
- H+ [extracellular space] + N-Acetyl-D-chondrosamine [extracellular space] ⇌ H+ [cytosol] + N-Acetyl-D-chondrosamine [cytosol]. N-Acetyl-D-Galactosamine transport in via proton symport, encoded by NC_004663_1_3682.
- H+ [extracellular space] + L-Lactate [periplasm] ⇌ H+ [cytosol] + L-Lactate [cytosol]. transport of lactate [extraorganism-cytosol](secondary symport), encoded by NC_004663_1_1490 or NC_004663_1_164.
- H+ [extracellular space] + L-Lactate [extracellular space] ⇌ H+ [cytosol] + L-Lactate [cytosol]. L-lactate reversible transport via proton symport, encoded by NC_004663_1_1490 or NC_004663_1_164. MetaNetX MNXR101277.
- L-Lactate [cytosol] + H+ [extracellular space] → H+ [cytosol] + L-Lactate [extracellular space]. L-lactate transport out via proton antiport, encoded by NC_004663_1_1490 or NC_004663_1_164.
- H+ [extracellular space] + Fumarate [periplasm] ⇌ H+ [cytosol] + Fumarate [cytosol]. transport of fumarate [extraorganism-cytosol](secondary symport), encoded by NC_004663_1_2813 or NC_004663_1_3259.
- 2 H+ [extracellular space] + Fumarate [extracellular space] ⇌ 2 H+ [cytosol] + Fumarate [cytosol]. Transport of dicarboxylates, extracellular (EC 2.A.56.-.-), encoded by NC_004663_1_2813 or NC_004663_1_3259.
- Fumarate [cytosol] + H+ [extracellular space] → H+ [cytosol] + Fumarate [extracellular space]. FUMt3, encoded by NC_004663_1_2813 or NC_004663_1_3259.
- H+ [extracellular space] + L-Tyrosine [periplasm] ⇌ H+ [cytosol] + L-Tyrosine [cytosol]. transport of l-tyrosine [extraorganism-cytosol](secondary symport), encoded by NC_004663_1_164.
- H+ [extracellular space] + L-Tyrosine [extracellular space] ⇌ H+ [cytosol] + L-Tyrosine [cytosol]. TYRt6 (EC 2.A.3.1.-), encoded by NC_004663_1_164. MetaNetX MNXR105003.
- L-Tyrosine [cytosol] + H+ [extracellular space] → H+ [cytosol] + L-Tyrosine [extracellular space]. L-tyrosine transport in via proton antiport (vacuolar), encoded by NC_004663_1_164.
- H+ [cytosol] + NADH [cytosol] + 2 Na+ [cytosol] + Ubiquinone-8 [cytosol] → NAD [cytosol] + 2 Na+ [extracellular space] + Ubiquinol-8 [cytosol]. NADH-Ubiquinone Oxidoreductase (Na+ translocating), encoded by NC_004663_1_164 or NC_004663_1_2073 or NC_004663_1_2157 or NC_004663_1_2582 or NC_004663_1_2873 or NC_004663_1_349 or NC_004663_1_363 or NC_004663_1_4202 or NC_004663_1_4594 or NC_004663_1_547 or NC_004663_1_649 or NC_004663_1_650.
- H2O [cytosol] + ATP [cytosol] + D-Mannitol [extracellular space] → H+ [cytosol] + ADP [cytosol] + Phosphate [cytosol] + D-Mannitol [cytosol]. D-mannitol transport via ABC system, encoded by NC_004663_1_1326.
- H+ [cytosol] + Deoxycholate [cytosol] ⇌ H+ [extracellular space] + Deoxycholate [extracellular space]. Deoxycholate transporter, encoded by NC_004663_1_2014 or NC_004663_1_2095 or NC_004663_1_2311 or NC_004663_1_2739 or NC_004663_1_3006 or NC_004663_1_306 or NC_004663_1_307 or NC_004663_1_312 or NC_004663_1_3423 or NC_004663_1_906.